# Glycolate and Glyoxylate Degradation (SMP0401810)

Organism: Bacteroides thetaiotaomicron VPI-5482
Category: Metabolite Pathway / Metabolic
Propagated by homology from SMP0000847

## Description
Glycolic acid is introduced into the cytoplasm through either a glycolate / lactate:H+ symporter or a acetate / glycolate transporter. Once inside, glycolic acid reacts with an oxidized electron-transfer flavoprotein through a glycolate oxidase resulting in a reduced acceptor and glyoxylic acid. Glyoxylic acid can also be obtained from the introduction of glyoxylic acid. It can also be obtained from the metabolism of (S)-allantoin. S-allantoin is introduced into the cytoplasm through a purine and pyrimidine transporter(allantoin specific). Once inside, the compound reacts with water through a allantoinase resulting in hydrogen ion and allantoic acid. Allantoic acid then reacts with water and hydrogen ion through a allantoate amidohydrolase resulting in a carbon dioxide, ammonium and S-ureidoglycine. The latter compound reacts with water through a S-ureidoglycine aminohydrolase resulting in ammonium and S-ureidoglycolic acid which in turn reacts with a Ureidoglycolate lyase resulting in urea and glyoxylic acid. Glyoxylic acid can either be metabolized into L-malic acid by a reaction with acetyl-CoA and Water through a malate synthase G which also releases hydrogen ion and Coenzyme A. L-malic acid is then incorporated into the TCA cycle. Glyoxylic acid can also be metabolized by glyoxylate carboligase, releasing a carbon dioxide and tartronate semialdehyde. The latter compound is then reduced by an NADH driven tartronate semialdehyde reductase 2 resulting in glyceric acid. Glyceric acid is phosphorylated by a glycerate kinase 2 resulting in a 3-phosphoglyceric acid. This compound is then integrated into various other pathways: cysteine biosynthesis, serine biosynthesis and glycolysis and pyruvate dehydrogenase.